ecModel (SysBioChalmers/EnzymeConstrained_humanModels): Carnitine shuttle (mitochondrial) (part 1 of 3)
Organism: Homo sapiens
425 reactions and 8 genes.

1. HMR_0160
   L-carnitine [cytosol] + O-butanoylcarnitine [mitochondria] → L-carnitine [mitochondria] + O-butanoylcarnitine [cytosol]
   Genes: SLC25A20

2. HMR_0162
   L-carnitine [mitochondria] + L-octanoylcarnitine [cytosol] → L-carnitine [cytosol] + L-octanoylcarnitine [mitochondria]
   Genes: SLC25A20

3. HMR_2596
   L-carnitine [cytosol] + O-propanoylcarnitine [mitochondria] → L-carnitine [mitochondria] + O-propanoylcarnitine [cytosol]
   Genes: SLC25A20 or SLC25A29

4. HMR_2592
   L-carnitine [mitochondria] + O-acetylcarnitine [cytosol] → L-carnitine [cytosol] + O-acetylcarnitine [mitochondria]
   Genes: SLC25A20 or SLC25A29

5. HMR 2603 (HMR_2603)
   dodecanoylcarnitine [mitochondria] + L-carnitine [cytosol] → dodecanoylcarnitine [cytosol] + L-carnitine [mitochondria]
   Genes: SLC22A9 or SLC22A1 or SLC25A20 or SLC25A29 or SLC22A4

6. (reversible) (HMR_2603_REV)
   dodecanoylcarnitine [cytosol] + L-carnitine [mitochondria] → dodecanoylcarnitine [mitochondria] + L-carnitine [cytosol]
   Genes: SLC22A9 or SLC22A1 or SLC25A20 or SLC25A29 or SLC22A4

7. (arm) (arm_HMR_2604)
   CoA + dodecanoylcarnitine → pmet_HMR_2604  (mitochondria)
   Genes: CRAT or CPT2

8. (No1) (HMR_2604No1)
   7.215e-06 prot_P43155 [extracellular] + pmet_HMR_2604 [mitochondria] → lauroyl-CoA [mitochondria] + L-carnitine [mitochondria]
   Genes: CRAT

9. (reversible) (arm) (arm_HMR_2604_REV)
   lauroyl-CoA + L-carnitine → pmet_HMR_2604_REV  (mitochondria)
   Genes: CRAT or CPT2

10. (reversible) (No1) (HMR_2604_REVNo1)
   7.215e-06 prot_P43155 [extracellular] + pmet_HMR_2604_REV [mitochondria] → CoA [mitochondria] + dodecanoylcarnitine [mitochondria]
   Genes: CRAT

11. (reversible) (No2) (HMR_2604_REVNo2)
   0.0057438 prot_P23786 [extracellular] + pmet_HMR_2604_REV [mitochondria] → CoA [mitochondria] + dodecanoylcarnitine [mitochondria]
   Genes: CPT2

12. HMR_2600
   L-carnitine [mitochondria] + malonyl-carnitin [cytosol] → L-carnitine [cytosol] + malonyl-carnitin [mitochondria]
   Genes: SLC22A9 or SLC22A1 or SLC25A20 or SLC25A29 or SLC22A4

13. HMR_2606
   L-carnitine [cytosol] + tridecanoylcarnitine [mitochondria] → L-carnitine [mitochondria] + tridecanoylcarnitine [cytosol]
   Genes: SLC22A9 or SLC22A1 or SLC25A20 or SLC25A29 or SLC22A4

14. HMR 2667 (HMR_2667)
   (9E)-octadecenoylcarnitine [cytosol] + L-carnitine [mitochondria] → (9E)-octadecenoylcarnitine [mitochondria] + L-carnitine [cytosol]
   Genes: SLC22A9 or SLC22A1 or SLC25A20 or SLC25A29 or SLC22A4

15. (reversible) (HMR_2667_REV)
   (9E)-octadecenoylcarnitine [mitochondria] + L-carnitine [cytosol] → (9E)-octadecenoylcarnitine [cytosol] + L-carnitine [mitochondria]
   Genes: SLC22A9 or SLC22A1 or SLC25A20 or SLC25A29 or SLC22A4

16. HMR 2673 (HMR_2673)
   (6Z,9Z)-octadecadienoylcarnitine [cytosol] + L-carnitine [mitochondria] → (6Z,9Z)-octadecadienoylcarnitine [mitochondria] + L-carnitine [cytosol]
   Genes: SLC22A9 or SLC22A1 or SLC25A20 or SLC25A29 or SLC22A4

17. (reversible) (HMR_2673_REV)
   (6Z,9Z)-octadecadienoylcarnitine [mitochondria] + L-carnitine [cytosol] → (6Z,9Z)-octadecadienoylcarnitine [cytosol] + L-carnitine [mitochondria]
   Genes: SLC22A9 or SLC22A1 or SLC25A20 or SLC25A29 or SLC22A4

18. HMR 2691 (HMR_2691)
   (8Z,11Z)-eicosadienoylcarnitine [cytosol] + L-carnitine [mitochondria] → (8Z,11Z)-eicosadienoylcarnitine [mitochondria] + L-carnitine [cytosol]
   Genes: SLC22A9 or SLC22A1 or SLC25A20 or SLC25A29 or SLC22A4

19. (reversible) (HMR_2691_REV)
   (8Z,11Z)-eicosadienoylcarnitine [mitochondria] + L-carnitine [cytosol] → (8Z,11Z)-eicosadienoylcarnitine [cytosol] + L-carnitine [mitochondria]
   Genes: SLC22A9 or SLC22A1 or SLC25A20 or SLC25A29 or SLC22A4

20. HMR 2695 (HMR_2695)
   (5Z,8Z,11Z)-eicosatrienoylcarnitine [cytosol] + L-carnitine [mitochondria] → (5Z,8Z,11Z)-eicosatrienoylcarnitine [mitochondria] + L-carnitine [cytosol]
   Genes: SLC22A9 or SLC22A1 or SLC25A20 or SLC25A29 or SLC22A4

21. (reversible) (HMR_2695_REV)
   (5Z,8Z,11Z)-eicosatrienoylcarnitine [mitochondria] + L-carnitine [cytosol] → (5Z,8Z,11Z)-eicosatrienoylcarnitine [cytosol] + L-carnitine [mitochondria]
   Genes: SLC22A9 or SLC22A1 or SLC25A20 or SLC25A29 or SLC22A4

22. HMR 2715 (HMR_2715)
   (6Z,9Z,12Z,15Z)-octadecatetraenoylcarnitine [cytosol] + L-carnitine [mitochondria] → (6Z,9Z,12Z,15Z)-octadecatetraenoylcarnitine [mitochondria] + L-carnitine [cytosol]
   Genes: SLC22A9 or SLC22A1 or SLC25A20 or SLC25A29 or SLC22A4

23. (reversible) (HMR_2715_REV)
   (6Z,9Z,12Z,15Z)-octadecatetraenoylcarnitine [mitochondria] + L-carnitine [cytosol] → (6Z,9Z,12Z,15Z)-octadecatetraenoylcarnitine [cytosol] + L-carnitine [mitochondria]
   Genes: SLC22A9 or SLC22A1 or SLC25A20 or SLC25A29 or SLC22A4

24. HMR 2718 (HMR_2718)
   (8Z,11Z,14Z,17Z)-eicosatetraenoylcarnitine [cytosol] + L-carnitine [mitochondria] → (8Z,11Z,14Z,17Z)-eicosatetraenoylcarnitine [mitochondria] + L-carnitine [cytosol]
   Genes: SLC22A9 or SLC22A1 or SLC25A20 or SLC25A29 or SLC22A4

25. (reversible) (HMR_2718_REV)
   (8Z,11Z,14Z,17Z)-eicosatetraenoylcarnitine [mitochondria] + L-carnitine [cytosol] → (8Z,11Z,14Z,17Z)-eicosatetraenoylcarnitine [cytosol] + L-carnitine [mitochondria]
   Genes: SLC22A9 or SLC22A1 or SLC25A20 or SLC25A29 or SLC22A4

26. HMR 2722 (HMR_2722)
   (5Z,8Z,11Z,14Z,17Z)-eicosapentaenoylcarnitine [cytosol] + L-carnitine [mitochondria] → (5Z,8Z,11Z,14Z,17Z)-eicosapentaenoylcarnitine [mitochondria] + L-carnitine [cytosol]
   Genes: SLC22A9 or SLC22A1 or SLC25A20 or SLC25A29 or SLC22A4

27. (reversible) (HMR_2722_REV)
   (5Z,8Z,11Z,14Z,17Z)-eicosapentaenoylcarnitine [mitochondria] + L-carnitine [cytosol] → (5Z,8Z,11Z,14Z,17Z)-eicosapentaenoylcarnitine [cytosol] + L-carnitine [mitochondria]
   Genes: SLC22A9 or SLC22A1 or SLC25A20 or SLC25A29 or SLC22A4

28. HMR 2727 (HMR_2727)
   (7Z,10Z,13Z,16Z,19Z)-docosapentaenoylcarnitine [cytosol] + L-carnitine [mitochondria] → (7Z,10Z,13Z,16Z,19Z)-docosapentaenoylcarnitine [mitochondria] + L-carnitine [cytosol]
   Genes: SLC22A9 or SLC22A1 or SLC25A20 or SLC25A29 or SLC22A4

29. (reversible) (HMR_2727_REV)
   (7Z,10Z,13Z,16Z,19Z)-docosapentaenoylcarnitine [mitochondria] + L-carnitine [cytosol] → (7Z,10Z,13Z,16Z,19Z)-docosapentaenoylcarnitine [cytosol] + L-carnitine [mitochondria]
   Genes: SLC22A9 or SLC22A1 or SLC25A20 or SLC25A29 or SLC22A4

30. HMR 2734 (HMR_2734)
   (11Z,14Z,17Z)-eicosatrienoylcarnitine [cytosol] + L-carnitine [mitochondria] → (11Z,14Z,17Z)-eicosatrienoylcarnitine [mitochondria] + L-carnitine [cytosol]
   Genes: SLC22A9 or SLC22A1 or SLC25A20 or SLC25A29 or SLC22A4

31. (reversible) (HMR_2734_REV)
   (11Z,14Z,17Z)-eicosatrienoylcarnitine [mitochondria] + L-carnitine [cytosol] → (11Z,14Z,17Z)-eicosatrienoylcarnitine [cytosol] + L-carnitine [mitochondria]
   Genes: SLC22A9 or SLC22A1 or SLC25A20 or SLC25A29 or SLC22A4

32. HMR 2737 (HMR_2737)
   13,16,19-docosatrienoylcarnitine [cytosol] + L-carnitine [mitochondria] → 13,16,19-docosatrienoylcarnitine [mitochondria] + L-carnitine [cytosol]
   Genes: SLC22A9 or SLC22A1 or SLC25A20 or SLC25A29 or SLC22A4

33. (reversible) (HMR_2737_REV)
   13,16,19-docosatrienoylcarnitine [mitochondria] + L-carnitine [cytosol] → 13,16,19-docosatrienoylcarnitine [cytosol] + L-carnitine [mitochondria]
   Genes: SLC22A9 or SLC22A1 or SLC25A20 or SLC25A29 or SLC22A4

34. HMR 2740 (HMR_2740)
   10,13,16,19-docosatetraenoylcarnitine [cytosol] + L-carnitine [mitochondria] → 10,13,16,19-docosatetraenoylcarnitine [mitochondria] + L-carnitine [cytosol]
   Genes: SLC22A9 or SLC22A1 or SLC25A20 or SLC25A29 or SLC22A4

35. (reversible) (HMR_2740_REV)
   10,13,16,19-docosatetraenoylcarnitine [mitochondria] + L-carnitine [cytosol] → 10,13,16,19-docosatetraenoylcarnitine [cytosol] + L-carnitine [mitochondria]
   Genes: SLC22A9 or SLC22A1 or SLC25A20 or SLC25A29 or SLC22A4

36. HMR 2764 (HMR_2764)
   (4Z,7Z,10Z,13Z,16Z)-docosapentaenoylcarnitine [cytosol] + L-carnitine [mitochondria] → (4Z,7Z,10Z,13Z,16Z)-docosapentaenoylcarnitine [mitochondria] + L-carnitine [cytosol]
   Genes: SLC22A9 or SLC22A1 or SLC25A20 or SLC25A29 or SLC22A4

37. (reversible) (HMR_2764_REV)
   (4Z,7Z,10Z,13Z,16Z)-docosapentaenoylcarnitine [mitochondria] + L-carnitine [cytosol] → (4Z,7Z,10Z,13Z,16Z)-docosapentaenoylcarnitine [cytosol] + L-carnitine [mitochondria]
   Genes: SLC22A9 or SLC22A1 or SLC25A20 or SLC25A29 or SLC22A4

38. HMR 2772 (HMR_2772)
   (13Z,16Z)-docosadienoylcarnitine [cytosol] + L-carnitine [mitochondria] → (13Z,16Z)-docosadienoylcarnitine [mitochondria] + L-carnitine [cytosol]
   Genes: SLC22A9 or SLC22A1 or SLC25A20 or SLC25A29 or SLC22A4

39. (reversible) (HMR_2772_REV)
   (13Z,16Z)-docosadienoylcarnitine [mitochondria] + L-carnitine [cytosol] → (13Z,16Z)-docosadienoylcarnitine [cytosol] + L-carnitine [mitochondria]
   Genes: SLC22A9 or SLC22A1 or SLC25A20 or SLC25A29 or SLC22A4

40. HMR 2775 (HMR_2775)
   10,13,16-docosatrienoylcarnitine [cytosol] + L-carnitine [mitochondria] → 10,13,16-docosatrienoylcarnitine [mitochondria] + L-carnitine [cytosol]
   Genes: SLC22A9 or SLC22A1 or SLC25A20 or SLC25A29 or SLC22A4

41. (reversible) (HMR_2775_REV)
   10,13,16-docosatrienoylcarnitine [mitochondria] + L-carnitine [cytosol] → 10,13,16-docosatrienoylcarnitine [cytosol] + L-carnitine [mitochondria]
   Genes: SLC22A9 or SLC22A1 or SLC25A20 or SLC25A29 or SLC22A4

42. HMR_3519
   4(R),8-dimethyl-nonanoyl-CoA + L-carnitine → 4,8-dimethylnonanoylcarnitine + CoA  (mitochondria)

43. (reversible) (HMR_3519_REV)
   4,8-dimethylnonanoylcarnitine + CoA → 4(R),8-dimethyl-nonanoyl-CoA + L-carnitine  (mitochondria)

44. (reversible) (HMR_0160_REV)
   L-carnitine [mitochondria] + O-butanoylcarnitine [cytosol] → L-carnitine [cytosol] + O-butanoylcarnitine [mitochondria]
   Genes: SLC25A20

45. HMR 2609 (HMR_2609)
   L-carnitine [cytosol] + tetradecanoylcarnitine [mitochondria] → L-carnitine [mitochondria] + tetradecanoylcarnitine [cytosol]
   Genes: SLC22A9 or SLC22A1 or SLC25A20 or SLC25A29 or SLC22A4

46. (reversible) (HMR_2596_REV)
   L-carnitine [mitochondria] + O-propanoylcarnitine [cytosol] → L-carnitine [cytosol] + O-propanoylcarnitine [mitochondria]
   Genes: SLC25A20 or SLC25A29

47. HMR_2612
   L-carnitine [cytosol] + tetradecenoylcarnitine(5) [mitochondria] → L-carnitine [mitochondria] + tetradecenoylcarnitine(5) [cytosol]
   Genes: SLC22A9 or SLC22A1 or SLC25A20 or SLC25A29 or SLC22A4

48. (reversible) (HMR_2606_REV)
   L-carnitine [mitochondria] + tridecanoylcarnitine [cytosol] → L-carnitine [cytosol] + tridecanoylcarnitine [mitochondria]
   Genes: SLC22A9 or SLC22A1 or SLC25A20 or SLC25A29 or SLC22A4

49. HMR_2616
   L-carnitine [cytosol] + tetradecenoylcarnitine(7) [mitochondria] → L-carnitine [mitochondria] + tetradecenoylcarnitine(7) [cytosol]
   Genes: SLC22A9 or SLC22A1 or SLC25A20 or SLC25A29 or SLC22A4

50. (reversible) (HMR_2609_REV)
   L-carnitine [mitochondria] + tetradecanoylcarnitine [cytosol] → L-carnitine [cytosol] + tetradecanoylcarnitine [mitochondria]
   Genes: SLC22A9 or SLC22A1 or SLC25A20 or SLC25A29 or SLC22A4

51. HMR 2621 (HMR_2621)
   L-carnitine [cytosol] + tetradecenoylcarnitine(9) [mitochondria] → L-carnitine [mitochondria] + tetradecenoylcarnitine(9) [cytosol]
   Genes: SLC22A9 or SLC22A1 or SLC25A20 or SLC25A29 or SLC22A4

52. (reversible) (HMR_2612_REV)
   L-carnitine [mitochondria] + tetradecenoylcarnitine(5) [cytosol] → L-carnitine [cytosol] + tetradecenoylcarnitine(5) [mitochondria]
   Genes: SLC22A9 or SLC22A1 or SLC25A20 or SLC25A29 or SLC22A4

53. HMR 2624 (HMR_2624)
   L-carnitine [cytosol] + pentadecanoylcarnitine [mitochondria] → L-carnitine [mitochondria] + pentadecanoylcarnitine [cytosol]
   Genes: SLC22A9 or SLC22A1 or SLC25A20 or SLC25A29 or SLC22A4

54. (reversible) (HMR_2616_REV)
   L-carnitine [mitochondria] + tetradecenoylcarnitine(7) [cytosol] → L-carnitine [cytosol] + tetradecenoylcarnitine(7) [mitochondria]
   Genes: SLC22A9 or SLC22A1 or SLC25A20 or SLC25A29 or SLC22A4

55. HMR_2629
   L-carnitine [cytosol] + L-palmitoylcarnitine [mitochondria] → L-carnitine [mitochondria] + L-palmitoylcarnitine [cytosol]
   Genes: SLC22A9 or SLC22A1 or SLC25A20 or SLC25A29 or SLC22A4

56. (reversible) (HMR_2621_REV)
   L-carnitine [mitochondria] + tetradecenoylcarnitine(9) [cytosol] → L-carnitine [cytosol] + tetradecenoylcarnitine(9) [mitochondria]
   Genes: SLC22A9 or SLC22A1 or SLC25A20 or SLC25A29 or SLC22A4

57. HMR 2634 (HMR_2634)
   hexadecenoylcarnitine(9) [mitochondria] + L-carnitine [cytosol] → hexadecenoylcarnitine(9) [cytosol] + L-carnitine [mitochondria]
   Genes: SLC22A9 or SLC22A1 or SLC25A20 or SLC25A29 or SLC22A4

58. (reversible) (HMR_2634_REV)
   hexadecenoylcarnitine(9) [cytosol] + L-carnitine [mitochondria] → hexadecenoylcarnitine(9) [mitochondria] + L-carnitine [cytosol]
   Genes: SLC22A9 or SLC22A1 or SLC25A20 or SLC25A29 or SLC22A4

59. (reversible) (arm) (arm_HMR_2635_REV)
   CoA + hexadecenoylcarnitine(9) → pmet_HMR_2635_REV  (mitochondria)
   Genes: CRAT or CPT2

60. (reversible) (No1) (HMR_2635_REVNo1)
   7.215e-06 prot_P43155 [extracellular] + pmet_HMR_2635_REV [mitochondria] → 7-hexadecenoyl-CoA [mitochondria] + L-carnitine [mitochondria]
   Genes: CRAT

61. (arm) (arm_HMR_2635)
   7-hexadecenoyl-CoA + L-carnitine → pmet_HMR_2635  (mitochondria)
   Genes: CRAT or CPT2

62. (No1) (HMR_2635No1)
   7.215e-06 prot_P43155 [extracellular] + pmet_HMR_2635 [mitochondria] → CoA [mitochondria] + hexadecenoylcarnitine(9) [mitochondria]
   Genes: CRAT

63. (No2) (HMR_2635No2)
   0.0057438 prot_P23786 [extracellular] + pmet_HMR_2635 [mitochondria] → CoA [mitochondria] + hexadecenoylcarnitine(9) [mitochondria]
   Genes: CPT2

64. (reversible) (HMR_2624_REV)
   L-carnitine [mitochondria] + pentadecanoylcarnitine [cytosol] → L-carnitine [cytosol] + pentadecanoylcarnitine [mitochondria]
   Genes: SLC22A9 or SLC22A1 or SLC25A20 or SLC25A29 or SLC22A4

65. HMR_2638
   L-carnitine [cytosol] + palmitoleoyl-carnitine [mitochondria] → L-carnitine [mitochondria] + palmitoleoyl-carnitine [cytosol]
   Genes: SLC22A9 or SLC22A1 or SLC25A20 or SLC25A29 or SLC22A4

66. (reversible) (HMR_2629_REV)
   L-carnitine [mitochondria] + L-palmitoylcarnitine [cytosol] → L-carnitine [cytosol] + L-palmitoylcarnitine [mitochondria]
   Genes: SLC22A9 or SLC22A1 or SLC25A20 or SLC25A29 or SLC22A4

67. HMR 2644 (HMR_2644)
   heptadecanoylcarnitine [mitochondria] + L-carnitine [cytosol] → heptadecanoylcarnitine [cytosol] + L-carnitine [mitochondria]
   Genes: SLC22A9 or SLC22A1 or SLC25A20 or SLC25A29 or SLC22A4

68. (reversible) (HMR_2644_REV)
   heptadecanoylcarnitine [cytosol] + L-carnitine [mitochondria] → heptadecanoylcarnitine [mitochondria] + L-carnitine [cytosol]
   Genes: SLC22A9 or SLC22A1 or SLC25A20 or SLC25A29 or SLC22A4

69. (arm) (arm_HMR_2646)
   CoA + heptadecanoylcarnitine → pmet_HMR_2646  (mitochondria)
   Genes: CRAT or CPT2

70. (No1) (HMR_2646No1)
   7.215e-06 prot_P43155 [extracellular] + pmet_HMR_2646 [mitochondria] → heptadecanoyl-CoA [mitochondria] + L-carnitine [mitochondria]
   Genes: CRAT

71. (reversible) (arm) (arm_HMR_2646_REV)
   heptadecanoyl-CoA + L-carnitine → pmet_HMR_2646_REV  (mitochondria)
   Genes: CRAT or CPT2

72. (reversible) (No1) (HMR_2646_REVNo1)
   7.215e-06 prot_P43155 [extracellular] + pmet_HMR_2646_REV [mitochondria] → CoA [mitochondria] + heptadecanoylcarnitine [mitochondria]
   Genes: CRAT

73. (reversible) (No2) (HMR_2646_REVNo2)
   0.0057438 prot_P23786 [extracellular] + pmet_HMR_2646_REV [mitochondria] → CoA [mitochondria] + heptadecanoylcarnitine [mitochondria]
   Genes: CPT2

74. (reversible) (HMR_2638_REV)
   L-carnitine [mitochondria] + palmitoleoyl-carnitine [cytosol] → L-carnitine [cytosol] + palmitoleoyl-carnitine [mitochondria]
   Genes: SLC22A9 or SLC22A1 or SLC25A20 or SLC25A29 or SLC22A4

75. HMR 2649 (HMR_2649)
   heptadecenoylcarnitine(7) [mitochondria] + L-carnitine [cytosol] → heptadecenoylcarnitine(7) [cytosol] + L-carnitine [mitochondria]
   Genes: SLC22A9 or SLC22A1 or SLC25A20 or SLC25A29 or SLC22A4

76. (reversible) (HMR_2649_REV)
   heptadecenoylcarnitine(7) [cytosol] + L-carnitine [mitochondria] → heptadecenoylcarnitine(7) [mitochondria] + L-carnitine [cytosol]
   Genes: SLC22A9 or SLC22A1 or SLC25A20 or SLC25A29 or SLC22A4

77. (reversible) (arm) (arm_HMR_2650_REV)
   CoA + heptadecenoylcarnitine(7) → pmet_HMR_2650_REV  (mitochondria)
   Genes: CRAT or CPT2

78. (reversible) (No1) (HMR_2650_REVNo1)
   7.215e-06 prot_P43155 [extracellular] + pmet_HMR_2650_REV [mitochondria] → (10Z)-heptadecenoyl-CoA [mitochondria] + L-carnitine [mitochondria]
   Genes: CRAT

79. (arm) (arm_HMR_2650)
   (10Z)-heptadecenoyl-CoA + L-carnitine → pmet_HMR_2650  (mitochondria)
   Genes: CRAT or CPT2

80. (No1) (HMR_2650No1)
   7.215e-06 prot_P43155 [extracellular] + pmet_HMR_2650 [mitochondria] → CoA [mitochondria] + heptadecenoylcarnitine(7) [mitochondria]
   Genes: CRAT

81. (No2) (HMR_2650No2)
   0.0057438 prot_P23786 [extracellular] + pmet_HMR_2650 [mitochondria] → CoA [mitochondria] + heptadecenoylcarnitine(7) [mitochondria]
   Genes: CPT2

82. (reversible) (HMR_2652_REV)
   heptadecenoylcarnitine(8) [cytosol] + L-carnitine [mitochondria] → heptadecenoylcarnitine(8) [mitochondria] + L-carnitine [cytosol]
   Genes: SLC22A9 or SLC22A1 or SLC25A20 or SLC25A29 or SLC22A4

83. HMR 2652 (HMR_2652)
   heptadecenoylcarnitine(8) [mitochondria] + L-carnitine [cytosol] → heptadecenoylcarnitine(8) [cytosol] + L-carnitine [mitochondria]
   Genes: SLC22A9 or SLC22A1 or SLC25A20 or SLC25A29 or SLC22A4

84. (reversible) (HMR_2655_REV)
   L-carnitine [mitochondria] + stearoylcarnitine [cytosol] → L-carnitine [cytosol] + stearoylcarnitine [mitochondria]
   Genes: SLC22A9 or SLC22A1 or SLC25A20 or SLC25A29 or SLC22A4

85. HMR_2655
   L-carnitine [cytosol] + stearoylcarnitine [mitochondria] → L-carnitine [mitochondria] + stearoylcarnitine [cytosol]
   Genes: SLC22A9 or SLC22A1 or SLC25A20 or SLC25A29 or SLC22A4

86. (reversible) (HMR_2658_REV)
   L-carnitine [mitochondria] + octadecenoylcarnitine(5) [cytosol] → L-carnitine [cytosol] + octadecenoylcarnitine(5) [mitochondria]
   Genes: SLC22A9 or SLC22A1 or SLC25A20 or SLC25A29 or SLC22A4

87. HMR_2658
   L-carnitine [cytosol] + octadecenoylcarnitine(5) [mitochondria] → L-carnitine [mitochondria] + octadecenoylcarnitine(5) [cytosol]
   Genes: SLC22A9 or SLC22A1 or SLC25A20 or SLC25A29 or SLC22A4

88. (reversible) (HMR_2661_REV)
   L-carnitine [mitochondria] + octadecenoylcarnitine(7) [cytosol] → L-carnitine [cytosol] + octadecenoylcarnitine(7) [mitochondria]
   Genes: SLC22A9 or SLC22A1 or SLC25A20 or SLC25A29 or SLC22A4

89. HMR 2661 (HMR_2661)
   L-carnitine [cytosol] + octadecenoylcarnitine(7) [mitochondria] → L-carnitine [mitochondria] + octadecenoylcarnitine(7) [cytosol]
   Genes: SLC22A9 or SLC22A1 or SLC25A20 or SLC25A29 or SLC22A4

90. (reversible) (HMR_2664_REV)
   L-carnitine [mitochondria] + L-oleoylcarnitine [cytosol] → L-carnitine [cytosol] + L-oleoylcarnitine [mitochondria]
   Genes: SLC22A9 or SLC22A1 or SLC25A20 or SLC25A29 or SLC22A4

91. HMR_2664
   L-carnitine [cytosol] + L-oleoylcarnitine [mitochondria] → L-carnitine [mitochondria] + L-oleoylcarnitine [cytosol]
   Genes: SLC22A9 or SLC22A1 or SLC25A20 or SLC25A29 or SLC22A4

92. (reversible) (HMR_2670_REV)
   L-carnitine [mitochondria] + octadecenoylcarnitine(11) [cytosol] → L-carnitine [cytosol] + octadecenoylcarnitine(11) [mitochondria]
   Genes: SLC22A9 or SLC22A1 or SLC25A20 or SLC25A29 or SLC22A4

93. HMR 2670 (HMR_2670)
   L-carnitine [cytosol] + octadecenoylcarnitine(11) [mitochondria] → L-carnitine [mitochondria] + octadecenoylcarnitine(11) [cytosol]
   Genes: SLC22A9 or SLC22A1 or SLC25A20 or SLC25A29 or SLC22A4

94. (reversible) (HMR_2676_REV)
   L-carnitine [mitochondria] + nonadecanoylcarnitine [cytosol] → L-carnitine [cytosol] + nonadecanoylcarnitine [mitochondria]
   Genes: SLC22A9 or SLC22A1 or SLC25A20 or SLC25A29 or SLC22A4

95. HMR 2676 (HMR_2676)
   L-carnitine [cytosol] + nonadecanoylcarnitine [mitochondria] → L-carnitine [mitochondria] + nonadecanoylcarnitine [cytosol]
   Genes: SLC22A9 or SLC22A1 or SLC25A20 or SLC25A29 or SLC22A4

96. (reversible) (HMR_2679_REV)
   eicosanoylcarnitine [cytosol] + L-carnitine [mitochondria] → eicosanoylcarnitine [mitochondria] + L-carnitine [cytosol]
   Genes: SLC22A9 or SLC22A1 or SLC25A20 or SLC25A29 or SLC22A4

97. HMR 2679 (HMR_2679)
   eicosanoylcarnitine [mitochondria] + L-carnitine [cytosol] → eicosanoylcarnitine [cytosol] + L-carnitine [mitochondria]
   Genes: SLC22A9 or SLC22A1 or SLC25A20 or SLC25A29 or SLC22A4

98. (reversible) (HMR_2682_REV)
   eicosenoylcarnitine(7) [cytosol] + L-carnitine [mitochondria] → eicosenoylcarnitine(7) [mitochondria] + L-carnitine [cytosol]
   Genes: SLC22A9 or SLC22A1 or SLC25A20 or SLC25A29 or SLC22A4

99. HMR 2682 (HMR_2682)
   eicosenoylcarnitine(7) [mitochondria] + L-carnitine [cytosol] → eicosenoylcarnitine(7) [cytosol] + L-carnitine [mitochondria]
   Genes: SLC22A9 or SLC22A1 or SLC25A20 or SLC25A29 or SLC22A4

100. (reversible) (HMR_2685_REV)
   eicosenoylcarnitine(9) [cytosol] + L-carnitine [mitochondria] → eicosenoylcarnitine(9) [mitochondria] + L-carnitine [cytosol]
   Genes: SLC22A9 or SLC22A1 or SLC25A20 or SLC25A29 or SLC22A4

101. HMR 2685 (HMR_2685)
   eicosenoylcarnitine(9) [mitochondria] + L-carnitine [cytosol] → eicosenoylcarnitine(9) [cytosol] + L-carnitine [mitochondria]
   Genes: SLC22A9 or SLC22A1 or SLC25A20 or SLC25A29 or SLC22A4

102. (reversible) (HMR_2688_REV)
   eicosenoylcarnitine(11) [cytosol] + L-carnitine [mitochondria] → eicosenoylcarnitine(11) [mitochondria] + L-carnitine [cytosol]
   Genes: SLC22A9 or SLC22A1 or SLC25A20 or SLC25A29 or SLC22A4

103. HMR 2688 (HMR_2688)
   eicosenoylcarnitine(11) [mitochondria] + L-carnitine [cytosol] → eicosenoylcarnitine(11) [cytosol] + L-carnitine [mitochondria]
   Genes: SLC22A9 or SLC22A1 or SLC25A20 or SLC25A29 or SLC22A4

104. (reversible) (HMR_2700_REV)
   heneicosanoylcarnitine [cytosol] + L-carnitine [mitochondria] → heneicosanoylcarnitine [mitochondria] + L-carnitine [cytosol]
   Genes: SLC22A9 or SLC22A1 or SLC25A20 or SLC25A29 or SLC22A4

105. HMR 2700 (HMR_2700)
   heneicosanoylcarnitine [mitochondria] + L-carnitine [cytosol] → heneicosanoylcarnitine [cytosol] + L-carnitine [mitochondria]
   Genes: SLC22A9 or SLC22A1 or SLC25A20 or SLC25A29 or SLC22A4

106. (reversible) (HMR_2703_REV)
   docosanoylcarnitine [cytosol] + L-carnitine [mitochondria] → docosanoylcarnitine [mitochondria] + L-carnitine [cytosol]
   Genes: SLC22A9 or SLC22A1 or SLC25A20 or SLC25A29 or SLC22A4

107. HMR 2703 (HMR_2703)
   docosanoylcarnitine [mitochondria] + L-carnitine [cytosol] → docosanoylcarnitine [cytosol] + L-carnitine [mitochondria]
   Genes: SLC22A9 or SLC22A1 or SLC25A20 or SLC25A29 or SLC22A4

108. (reversible) (HMR_2706_REV)
   docosenoylcarnitine [cytosol] + L-carnitine [mitochondria] → docosenoylcarnitine [mitochondria] + L-carnitine [cytosol]
   Genes: SLC22A9 or SLC22A1 or SLC25A20 or SLC25A29 or SLC22A4

109. HMR 2706 (HMR_2706)
   docosenoylcarnitine [mitochondria] + L-carnitine [cytosol] → docosenoylcarnitine [cytosol] + L-carnitine [mitochondria]
   Genes: SLC22A9 or SLC22A1 or SLC25A20 or SLC25A29 or SLC22A4

110. (reversible) (HMR_2709_REV)
   docosenoylcarnitine(11) [cytosol] + L-carnitine [mitochondria] → docosenoylcarnitine(11) [mitochondria] + L-carnitine [cytosol]
   Genes: SLC22A9 or SLC22A1 or SLC25A20 or SLC25A29 or SLC22A4

111. HMR 2709 (HMR_2709)
   docosenoylcarnitine(11) [mitochondria] + L-carnitine [cytosol] → docosenoylcarnitine(11) [cytosol] + L-carnitine [mitochondria]
   Genes: SLC22A9 or SLC22A1 or SLC25A20 or SLC25A29 or SLC22A4

112. (reversible) (HMR_2712_REV)
   L-carnitine [mitochondria] + octadecatrienoylcarnitine [cytosol] → L-carnitine [cytosol] + octadecatrienoylcarnitine [mitochondria]
   Genes: SLC22A9 or SLC22A1 or SLC25A20 or SLC25A29 or SLC22A4

113. HMR 2712 (HMR_2712)
   L-carnitine [cytosol] + octadecatrienoylcarnitine [mitochondria] → L-carnitine [mitochondria] + octadecatrienoylcarnitine [cytosol]
   Genes: SLC22A9 or SLC22A1 or SLC25A20 or SLC25A29 or SLC22A4

114. (reversible) (HMR_2731_REV)
   docosahexaenoylcarnitine [cytosol] + L-carnitine [mitochondria] → docosahexaenoylcarnitine [mitochondria] + L-carnitine [cytosol]
   Genes: SLC22A9 or SLC22A1 or SLC25A20 or SLC25A29 or SLC22A4

115. HMR 2731 (HMR_2731)
   docosahexaenoylcarnitine [mitochondria] + L-carnitine [cytosol] → docosahexaenoylcarnitine [cytosol] + L-carnitine [mitochondria]
   Genes: SLC22A9 or SLC22A1 or SLC25A20 or SLC25A29 or SLC22A4

116. (reversible) (HMR_2744_REV)
   L-carnitine [mitochondria] + linoleic-carnitine [cytosol] → L-carnitine [cytosol] + linoleic-carnitine [mitochondria]
   Genes: SLC22A9 or SLC22A1 or SLC25A20 or SLC25A29 or SLC22A4

117. HMR_2744
   L-carnitine [cytosol] + linoleic-carnitine [mitochondria] → L-carnitine [mitochondria] + linoleic-carnitine [cytosol]
   Genes: SLC22A9 or SLC22A1 or SLC25A20 or SLC25A29 or SLC22A4

118. (reversible) (HMR_2748_REV)
   gamma-linolenoylcarnitine [cytosol] + L-carnitine [mitochondria] → gamma-linolenoylcarnitine [mitochondria] + L-carnitine [cytosol]
   Genes: SLC22A9 or SLC22A1 or SLC25A20 or SLC25A29 or SLC22A4

119. HMR_2748
   gamma-linolenoylcarnitine [mitochondria] + L-carnitine [cytosol] → gamma-linolenoylcarnitine [cytosol] + L-carnitine [mitochondria]
   Genes: SLC22A9 or SLC22A1 or SLC25A20 or SLC25A29 or SLC22A4

120. (reversible) (HMR_2753_REV)
   eicosatrienoylcarnitine [cytosol] + L-carnitine [mitochondria] → eicosatrienoylcarnitine [mitochondria] + L-carnitine [cytosol]
   Genes: SLC22A9 or SLC22A1 or SLC25A20 or SLC25A29 or SLC22A4

121. HMR 2753 (HMR_2753)
   eicosatrienoylcarnitine [mitochondria] + L-carnitine [cytosol] → eicosatrienoylcarnitine [cytosol] + L-carnitine [mitochondria]
   Genes: SLC22A9 or SLC22A1 or SLC25A20 or SLC25A29 or SLC22A4

122. (reversible) (HMR_2757_REV)
   arachidonyl-carnitine [cytosol] + L-carnitine [mitochondria] → arachidonyl-carnitine [mitochondria] + L-carnitine [cytosol]
   Genes: SLC22A9 or SLC22A1 or SLC25A20 or SLC25A29 or SLC22A4